Biosynthesis of type II polyketide products in an organism or community that the file does not name
Subsystem of gel_base_model (margu2/iGEL604-GEM), a genome-scale metabolic model of an organism or community that the file does not name. It holds 4 reactions and 3 genes.

- NAD+ + Reduced FMN <=> NADH + FMN + H+ in the system. FMNH2:NAD+ oxidoreductase (EC 1.5.1.36, 1.5.1.39, 1.5.1.41, 1.5.1.42), encoded by IB49_00225 or IB49_07205. Included by getKEGGModelForOrganism (using HMMs)
- dTDP-L-rhamnose + 8-Demethyltetracenomycin C <=> dTDP + 8-Demethyl-8-alpha-L-rhamnosyltetracenomycin C in the system. dTDP-beta-L-rhamnose:8-demethyltetracenomycin-C alpha-L-rhamnosyltransferase (EC 2.4.1.331), encoded by IB49_07180. Included by getKEGGModelForOrganism (using HMMs)
- S-Adenosyl-L-methionine + 8-Demethyl-8-alpha-L-rhamnosyltetracenomycin C <=> S-Adenosyl-L-homocysteine + 8-Demethyl-8-(2-O-methyl-alpha-L-rhamnosyl)tetracenomycin C in the system. S-adenosyl-L-methionine:8-demethyl-8-alpha-L-rhamnosyltetracenomycin-C 2'-O-methyltransferase (EC 2.1.1.305), encoded by IB49_07180. Included by getKEGGModelForOrganism (using HMMs)
- S-Adenosyl-L-methionine + 8-Demethyl-8-(2-O-methyl-alpha-L-rhamnosyl)tetracenomycin C <=> S-Adenosyl-L-homocysteine + 8-Demethyl-8-(2,3-di-O-methyl-alpha-L-rhamnosyl)tetracenomycin C in the system. S-adenosyl-L-methionine:8-demethyl-8-(2-methoxy-alpha-L-rhamnosyl)tetracenomycin-C 3'-O-methyltransferase (EC 2.1.1.306), encoded by IB49_07180. Included by getKEGGModelForOrganism (using HMMs)

Genes: IB49_00225, IB49_07205, IB49_07180